Transport in an organism or community that the file does not name (part 10 of 17)
Subsystem of agita_genomic (mishakula-group/Dechloromonas_agitata_GSM), a genome-scale metabolic model of an organism or community that the file does not name. It holds 1893 reactions and 997 genes.
The model file names no subsystems; reactions are grouped by the subsystem or pathway that their identifiers have in BiGG, VMH, KEGG or MetaCyc, so a group may be only a fragment of its pathway.

992. ATP:FMN adenylyltransferase (album_rxn00122_album_c)
   0.01 album_rxn00122_album_c upper bound [fraction_reaction] + ATP [album_c] + FMN [album_c] => PPi-e [album_c] + FAD [album_c]
   Genes: album_Malb_2400 and album_Malb_2400

993. 2-Methyl-4-amino-5-hydroxymethylpyrimidine-diphosphate:4-methyl-5- (album_rxn02305_album_c)
   4-Methyl-5-2-phosphoethyl-thiazole [album_c] + 4-Amino-2-methyl-5-diphosphomethylpyrimidine [album_c] + 0.01 album_rxn02305_album_c upper bound [fraction_reaction] <=> Thiamine-phosphate [album_c] + 0.01 album_rxn02305_album_c lower bound [fraction_reaction] + PPi-e [album_c]
   Genes: album_Malb_1235

994. ATP:pantetheine-4'-phosphate adenylyltransferase (album_rxn02175_album_c)
   Phosphopantetheine [album_c] + 0.01 album_rxn02175_album_c upper bound [fraction_reaction] + ATP [album_c] <=> 0.01 album_rxn02175_album_c lower bound [fraction_reaction] + PPi-e [album_c] + Dephospho-CoA [album_c]
   Genes: album_Malb_2862

995. ATP:dephospho-CoA 3'-phosphotransferase (album_rxn00100_album_c)
   Dephospho-CoA [album_c] + 0.01 album_rxn00100_album_c upper bound [fraction_reaction] + ATP [album_c] => H-e [album_c] + ADP [album_c] + CoA [album_c]
   Genes: album_Malb_2587 or album_Malb_2901

996. Lysophospholipase L2 (2-acylglycerophosphotidate, n-C18:0) (album_rxn08822_album_c)
   2-octadecanoyl-sn-glycerol-3-phosphate [album_c] + 0.01 album_rxn08822_album_c upper bound [fraction_reaction] + H2O-e [album_c] <=> ocdca [album_c] + 0.01 album_rxn08822_album_c lower bound [fraction_reaction] + 2 H-e [album_c] + Glycerol-3-phosphate [album_c]
   Genes: album_Malb_14 or album_Malb_1519

997. anteisopentadecanoyl-CDPdiacylglycerol:sn-glycerol-3-phosphate 3-phosphatidyltransferase (album_rxn10263_album_c)
   0.01 album_rxn10263_album_c upper bound [fraction_reaction] + Glycerol-3-phosphate [album_c] + CDP-1-2-dianteisopentadecanoylglycerol [album_c] <=> Dianteisopentadecanoylphosphatidylglycerophosphate [album_c] + 0.01 album_rxn10263_album_c lower bound [fraction_reaction] + CMP [album_c]
   Genes: album_Malb_456 or album_Malb_1897 or album_Malb_1196

998. anteisopentadecanoyl-Phosphatidylglycerophosphate phosphohydrolase (album_rxn10269_album_c)
   0.01 album_rxn10269_album_c upper bound [fraction_reaction] + H2O-e [album_c] + Dianteisopentadecanoylphosphatidylglycerophosphate [album_c] => Dianteisopentadecanoylphosphatidylglycerol [album_c] + H-e [album_c] + Phosphate-e [album_c]
   Genes: album_Malb_3076

999. 10-methyl-3-oxo-undecanoyl-ACP:NADP+ oxidoreductase (album_rxn05422_album_c)
   10-methyl-3-oxo-undecanoyl-ACP [album_c] + 0.01 album_rxn05422_album_c upper bound [fraction_reaction] + H-e [album_c] + NADPH [album_c] <=> 10-methyl-3-hydroxy-undecanoyl-ACP [album_c] + 0.01 album_rxn05422_album_c lower bound [fraction_reaction] + NADP [album_c]
   Genes: album_Malb_2613 or album_Malb_46 or album_Malb_4057 or album_Malb_2221 or album_Malb_732

1000. (S)-Dihydroorotate amidohydrolase (album_rxn01465_album_c)
   0.01 album_rxn01465_album_c upper bound [fraction_reaction] + H2O-e [album_c] + Dihydroorotate [album_c] <=> N-Carbamoyl-L-aspartate [album_c] + 0.01 album_rxn01465_album_c lower bound [fraction_reaction] + H-e [album_c]
   Genes: album_Malb_3396 or album_Malb_230

1001. L-Homoserine:NAD+ oxidoreductase (album_rxn01301_album_c)
   L-Homoserine [album_c] + 0.01 album_rxn01301_album_c upper bound [fraction_reaction] + NAD [album_c] <=> L-Aspartate4-semialdehyde [album_c] + 0.01 album_rxn01301_album_c lower bound [fraction_reaction] + H-e [album_c] + NADH [album_c]
   Genes: album_Malb_1786 or album_Malb_1786

1002. L-Homoserine:NADP+ oxidoreductase (album_rxn01302_album_c)
   0.01 album_rxn01302_album_c upper bound [fraction_reaction] + NADP [album_c] + L-Homoserine [album_c] <=> 0.01 album_rxn01302_album_c lower bound [fraction_reaction] + H-e [album_c] + NADPH [album_c] + L-Aspartate4-semialdehyde [album_c]
   Genes: album_Malb_1786 or album_Malb_1786

1003. L-Aspartate-4-semialdehyde hydro-lyase (adding pyruvate and (album_rxn01644_album_c)
   0.01 album_rxn01644_album_c upper bound [fraction_reaction] + Pyruvate [album_c] + L-Aspartate4-semialdehyde [album_c] => Dihydrodipicolinate [album_c] + H-e [album_c] + 2 H2O-e [album_c]

1004. 2,3,4,5-Tetrahydrodipicolinate:NADP+ oxidoreductase (album_rxn02929_album_c)
   0.01 album_rxn02929_album_c upper bound [fraction_reaction] + H-e [album_c] + NADPH [album_c] + Dihydrodipicolinate [album_c] => NADP [album_c] + tetrahydrodipicolinate [album_c]

1005. diaminopimelate dehydrogenase (album_rxn10484_album_c)
   0.01 album_rxn10484_album_c upper bound [fraction_reaction] + 2 H-e [album_c] + NH3-e [album_c] + NADPH [album_c] + tetrahydrodipicolinate [album_c] => NADP [album_c] + meso-2-6-Diaminopimelate [album_c]

1006. LL-2,6-Diaminoheptanedioate 2-epimerase (album_rxn01974_album_c)
   LL-2-6-Diaminopimelate [album_c] + 0.01 album_rxn01974_album_c upper bound [fraction_reaction] <=> meso-2-6-Diaminopimelate [album_c] + 0.01 album_rxn01974_album_c lower bound [fraction_reaction]
   Genes: album_Malb_1960

1007. UDP-N-acetylmuramoyl-L-alanyl-D-glutamate:meso-2,6- (album_rxn02011_album_c)
   0.01 album_rxn02011_album_c upper bound [fraction_reaction] + ATP [album_c] + meso-2-6-Diaminopimelate [album_c] + UDP-N-acetylmuramoyl-L-alanyl-D-glutamate [album_c] => UDP-N-acetylmuramoyl-L-alanyl-D-gamma-glutamyl-meso-2-6-diaminopimelate [album_c] + H-e [album_c] + ADP [album_c] + Phosphate-e [album_c]
   Genes: album_Malb_630

1008. L-Aspartate-4-semialdehyde:NADP+ oxidoreductase (phosphorylating) (album_rxn01643_album_c)
   0.01 album_rxn01643_album_c upper bound [fraction_reaction] + H-e [album_c] + NADPH [album_c] + 4-Phospho-L-aspartate [album_c] => Phosphate-e [album_c] + NADP [album_c] + L-Aspartate4-semialdehyde [album_c]
   Genes: album_Malb_1963 or album_Malb_1963

1009. rxn03762 (album_rxn03762_album_c)
   0.01 album_rxn03762_album_c upper bound [fraction_reaction] + Glyceraldehyde3-phosphate [album_c] + L-Arginine [album_c] <=> L-N2-2-Carboxyethylarginine [album_c] + 0.01 album_rxn03762_album_c lower bound [fraction_reaction] + H-e [album_c] + Phosphate-e [album_c]
   Genes: album_Malb_3255

1010. (S)-malate:NAD+ oxidoreductase (album_rxn00248_album_c)
   L-Malate [album_c] + 0.01 album_rxn00248_album_c upper bound [fraction_reaction] + NAD [album_c] <=> 0.01 album_rxn00248_album_c lower bound [fraction_reaction] + H-e [album_c] + NADH [album_c] + Oxaloacetate [album_c]
   Genes: album_Malb_3554 or album_Malb_3554

1011. (S)-Lactate:NAD+ oxidoreductase (album_rxn00499_album_c)
   0.01 album_rxn00499_album_c upper bound [fraction_reaction] + NAD [album_c] + L-Lactate-e [album_c] <=> 0.01 album_rxn00499_album_c lower bound [fraction_reaction] + H-e [album_c] + NADH [album_c] + Pyruvate [album_c]
   Genes: album_Malb_1451 or album_Malb_1451

1012. 5-methyl-3-oxo-hexanoyl-ACP:NADP+ oxidoreductase (album_rxn05385_album_c)
   5-methyl-3-oxo-hexanoyl-ACP [album_c] + 0.01 album_rxn05385_album_c upper bound [fraction_reaction] + H-e [album_c] + NADPH [album_c] <=> 5-methyl-3-hydroxy-hexanoyl-ACP [album_c] + 0.01 album_rxn05385_album_c lower bound [fraction_reaction] + NADP [album_c]
   Genes: album_Malb_2613 or album_Malb_46 or album_Malb_4057 or album_Malb_2221 or album_Malb_732

1013. 5-methyl-3-hydroxy-hexanoyl-ACP hydro-lyase (album_rxn05386_album_c)
   0.01 album_rxn05386_album_c upper bound [fraction_reaction] + 5-methyl-3-hydroxy-hexanoyl-ACP [album_c] => H2O-e [album_c] + 5-methyl-trans-hex-2-enoyl-ACP [album_c]

1014. 5-methyl-trans-hex-2-enoyl-ACP:NAD+ oxidoreductase (A-specific) (album_rxn05439_album_c)
   5-methyl-trans-hex-2-enoyl-ACP [album_c] + 0.01 album_rxn05439_album_c upper bound [fraction_reaction] + H-e [album_c] + NADH [album_c] => NAD [album_c] + 5-methyl-hexanoyl-ACP [album_c]
   Genes: album_Malb_251

1015. 5-methyl-hexanoyl-ACP:malonyl-[acyl-carrier-protein] C-acyltransferase (decarboxylating) (album_rxn05388_album_c)
   5-methyl-hexanoyl-ACP [album_c] + 0.01 album_rxn05388_album_c upper bound [fraction_reaction] + Malonyl-acylarrierprotein [album_c] => ACP [album_c] + CO2-e [album_c] + 7-methyl-3-oxo-octanoyl-ACP [album_c]
   Genes: album_Malb_2495 and album_Malb_2532

1016. 7-methyl-3-oxo-octanoyl-ACP:NADP+ oxidoreductase (album_rxn05389_album_c)
   7-methyl-3-oxo-octanoyl-ACP [album_c] + 0.01 album_rxn05389_album_c upper bound [fraction_reaction] + H-e [album_c] + NADPH [album_c] <=> 7-methyl-3-hydroxy-octanoyl-ACP [album_c] + 0.01 album_rxn05389_album_c lower bound [fraction_reaction] + NADP [album_c]
   Genes: album_Malb_2613 or album_Malb_46 or album_Malb_4057 or album_Malb_2221 or album_Malb_732

1017. 7-methyl-3-hydroxy-octanoyl-ACP hydro-lyase (album_rxn05390_album_c)
   0.01 album_rxn05390_album_c upper bound [fraction_reaction] + 7-methyl-3-hydroxy-octanoyl-ACP [album_c] => H2O-e [album_c] + 7-methyl-trans-oct-2-enoyl-ACP [album_c]

1018. Dipeptide transport via ABC system (ala-thr) (album_rxn05545_album_c)
   ala-L-Thr-L-c [album_e] + 0.01 album_rxn05545_album_c upper bound [fraction_reaction] + ATP [album_c] + H2O-e [album_c] => ala-L-Thr-L [album_c] + H-e [album_c] + ADP [album_c] + Phosphate-e [album_c]
   Genes: album_Malb_3838 or album_Malb_953

1019. ITP:cytidine 5'-phosphotransferase (album_rxn00707_album_c)
   Cytidine [album_c] + 0.01 album_rxn00707_album_c upper bound [fraction_reaction] + ITP [album_c] <=> 0.01 album_rxn00707_album_c lower bound [fraction_reaction] + H-e [album_c] + CMP [album_c] + IDP [album_c]
   Genes: album_Malb_4158 or album_Malb_2086

1020. cytochrome oxidase bo3 (ubiquinol-8: 2.5 protons) (album_rxn10113_album_c)
   0.01 album_rxn10113_album_c upper bound [fraction_reaction] + 2.5 H-e [album_c] + 0.5 O2-e [album_c] + Ubiquinol-8 [album_c] => H2O-e [album_c] + 2.5 H [album_e] + Ubiquinone-8 [album_c]
   Genes: (album_Malb_3078 and (album_Malb_3689 or album_Malb_3663)) or album_Malb_3500 or (album_Malb_3788 and album_Malb_3347)

1021. Dipeptide transport via ABC system (ala-glu) (album_rxn05541_album_c)
   ala-L-glu-L-c [album_e] + 0.01 album_rxn05541_album_c upper bound [fraction_reaction] + ATP [album_c] + H2O-e [album_c] => ala-L-glu-L [album_c] + H-e [album_c] + ADP [album_c] + Phosphate-e [album_c]
   Genes: album_Malb_3838 or album_Malb_953

1022. aminopeptidase (album_rxn12640_album_c)
   0.01 album_rxn12640_album_c upper bound [fraction_reaction] + H2O-e [album_c] + ala-L-glu-L [album_c] <=> 0.01 album_rxn12640_album_c lower bound [fraction_reaction] + L-Glutamate [album_c] + L-Alanine [album_c]
   Genes: album_Malb_2457 or album_Malb_2465 or album_Malb_2286

1023. aminopeptidase (album_rxn12633_album_c)
   0.01 album_rxn12633_album_c upper bound [fraction_reaction] + H2O-e [album_c] + ala-L-asp-L [album_c] <=> 0.01 album_rxn12633_album_c lower bound [fraction_reaction] + L-Aspartate [album_c] + L-Alanine [album_c]
   Genes: album_Malb_2457 or album_Malb_2465 or album_Malb_2286

1024. L-Alanine racemase (album_rxn00283_album_c)
   0.01 album_rxn00283_album_c upper bound [fraction_reaction] + L-Alanine [album_c] <=> 0.01 album_rxn00283_album_c lower bound [fraction_reaction] + D-Alanine [album_c]
   Genes: album_Malb_1506

1025. D-Alanine:2-oxoglutarate aminotransferase (album_rxn00849_album_c)
   D-Alanine [album_c] + 0.01 album_rxn00849_album_c upper bound [fraction_reaction] + 2-Oxoglutarate [album_c] <=> 0.01 album_rxn00849_album_c lower bound [fraction_reaction] + Pyruvate [album_c] + D-Glutamate [album_c]
   Genes: album_Malb_1277

1026. D-Glutamate hydro-lyase (cyclizing) (album_rxn01157_album_c)
   D-Glutamate [album_c] + 0.01 album_rxn01157_album_c upper bound [fraction_reaction] <=> 5-Oxo-D-proline [album_c] + 0.01 album_rxn01157_album_c lower bound [fraction_reaction] + H2O-e [album_c]
   Genes: album_Malb_4174

1027. 2-Dehydro-3-deoxy-D-octonate-8-phosphate (album_rxn02331_album_c)
   0.01 album_rxn02331_album_c upper bound [fraction_reaction] + H2O-e [album_c] + Phosphoenolpyruvate [album_c] + D-Arabinose5-phosphate [album_c] => 3-Deoxy-D-manno-octulosonate8-phosphate [album_c] + Phosphate-e [album_c]
   Genes: album_Malb_4197

1028. 3-Deoxy-D-manno-octulosonate-8-phosphate 8-phosphohydrolase (album_rxn02404_album_c)
   0.01 album_rxn02404_album_c upper bound [fraction_reaction] + H2O-e [album_c] + 3-Deoxy-D-manno-octulosonate8-phosphate [album_c] => KDO [album_c] + Phosphate-e [album_c]
   Genes: album_Malb_3321

1029. CTP:3-deoxy-D-manno-octulosonate cytidylyltransferase (album_rxn02405_album_c)
   0.01 album_rxn02405_album_c upper bound [fraction_reaction] + CTP [album_c] + KDO [album_c] => CMP-KDO [album_c] + PPi-e [album_c] + H-e [album_c]
   Genes: album_Malb_1207 or album_Malb_2523

1030. 3-deoxy-D-manno-octulosonic acid transferase (album_rxn03439_album_c)
   KDO-lipid-IVA [album_c] + 0.01 album_rxn03439_album_c upper bound [fraction_reaction] + CMP-KDO [album_c] <=> kdo2-lipid-iva [album_c] + 0.01 album_rxn03439_album_c lower bound [fraction_reaction] + H-e [album_c] + CMP [album_c]
   Genes: album_Malb_860

1031. (S)-3-Hydroxytetradecanoyl-CoA:NAD+ oxidoreductase (album_rxn06777_album_c)
   3-Hydroxytetradecanoyl-CoA [album_c] + 0.01 album_rxn06777_album_c upper bound [fraction_reaction] + NAD [album_c] <=> 3-Oxotetradecanoyl-CoA [album_c] + 0.01 album_rxn06777_album_c lower bound [fraction_reaction] + H-e [album_c] + NADH [album_c]
   Genes: (album_Malb_1471 and album_Malb_1471) or album_Malb_1471

1032. Lauroyl-CoA:acetyl-CoA C-acyltransferase (album_rxn06510_album_c)
   Lauroyl-CoA [album_c] + 0.01 album_rxn06510_album_c upper bound [fraction_reaction] + Acetyl-CoA [album_c] <=> 0.01 album_rxn06510_album_c lower bound [fraction_reaction] + CoA [album_c] + 3-Oxotetradecanoyl-CoA [album_c]
   Genes: album_Malb_1489

1033. 10-methyl-trans-undec-2-enoyl-ACP:NAD+ oxidoreductase (A-specific) (album_rxn05448_album_c)
   10-methyl-trans-undec-2-enoyl-ACP [album_c] + 0.01 album_rxn05448_album_c upper bound [fraction_reaction] + H-e [album_c] + NADH [album_c] => 10-methyl-undecanoyl-ACP [album_c] + NAD [album_c]
   Genes: album_Malb_251

1034. 10-methyl-undecanoyl-ACP:malonyl-[acyl-carrier-protein] C-acyltransferase (decarboxylating) (album_rxn05425_album_c)
   0.01 album_rxn05425_album_c upper bound [fraction_reaction] + Malonyl-acylarrierprotein [album_c] + 10-methyl-undecanoyl-ACP [album_c] => ACP [album_c] + CO2-e [album_c] + 12-methyl-3-oxo-tridecanoyl-ACP [album_c]
   Genes: album_Malb_2495 and album_Malb_2532

1035. 12-methyl-3-oxo-tridecanoyl-ACP:NADP+ oxidoreductase (album_rxn05426_album_c)
   12-methyl-3-oxo-tridecanoyl-ACP [album_c] + 0.01 album_rxn05426_album_c upper bound [fraction_reaction] + H-e [album_c] + NADPH [album_c] <=> 12-methyl-3-hydroxy-tridecanoyl-ACP [album_c] + 0.01 album_rxn05426_album_c lower bound [fraction_reaction] + NADP [album_c]
   Genes: album_Malb_2613 or album_Malb_46 or album_Malb_4057 or album_Malb_2221 or album_Malb_732

1036. 6-methyl-trans-hept-2-enoyl-ACP:NAD+ oxidoreductase (A-specific) (album_rxn05446_album_c)
   6-methyl-trans-hept-2-enoyl-ACP [album_c] + 0.01 album_rxn05446_album_c upper bound [fraction_reaction] + H-e [album_c] + NADH [album_c] => NAD [album_c] + 6-methyl-heptanoyl-ACP [album_c]
   Genes: album_Malb_251

1037. 6-methyl-heptanoyl-ACP:malonyl-[acyl-carrier-protein] C-acyltransferase (decarboxylating) (album_rxn05417_album_c)
   6-methyl-heptanoyl-ACP [album_c] + 0.01 album_rxn05417_album_c upper bound [fraction_reaction] + Malonyl-acylarrierprotein [album_c] => ACP [album_c] + CO2-e [album_c] + 8-methyl-3-oxo-nonanoyl-ACP [album_c]
   Genes: album_Malb_2495 and album_Malb_2532

1038. rxn03289 (album_rxn03289_album_c)
   3alpha-7alpha-12alpha-24-Tetrahydroxy-5betaholestanoyl-CoA [album_c] + 0.01 album_rxn03289_album_c upper bound [fraction_reaction] + NAD [album_c] <=> 3alpha-7alpha-12alpha-Trihydroxy-5beta-24-oxocholestanoyl-CoA [album_c] + 0.01 album_rxn03289_album_c lower bound [fraction_reaction] + H-e [album_c] + NADH [album_c]
   Genes: album_Malb_1471

1039. rxn03282 (album_rxn03282_album_c)
   5beta-Cholestane-3alpha-7alpha-26-triol [album_c] + 0.01 album_rxn03282_album_c upper bound [fraction_reaction] + NAD [album_c] <=> 3alpha-7alpha-Dihydroxy-5betaholestan-26-al [album_c] + 0.01 album_rxn03282_album_c lower bound [fraction_reaction] + H-e [album_c] + NADH [album_c]
   Genes: album_Malb_1011 or album_Malb_1345 or album_Malb_1567

1040. (R)-2,3-Dihydroxy-3-methylpentanoate:NADP+ oxidoreductase (album_rxn03435_album_c)
   2-3-Dihydroxy-3-methylvalerate [album_c] + 0.01 album_rxn03435_album_c upper bound [fraction_reaction] + NADP [album_c] <=> 0.01 album_rxn03435_album_c lower bound [fraction_reaction] + H-e [album_c] + NADPH [album_c] + R-3-Hydroxy-3-methyl-2-oxopentanoate [album_c]
   Genes: album_Malb_1575 or album_Malb_1575

1041. (S)-2-Aceto-2-hydroxybutanoate:NADP+ oxidoreductase (isomerizing) (album_rxn03436_album_c)
   2-Aceto-2-hydroxybutanoate [album_c] + 0.01 album_rxn03436_album_c upper bound [fraction_reaction] <=> R-3-Hydroxy-3-methyl-2-oxopentanoate [album_c] + 0.01 album_rxn03436_album_c lower bound [fraction_reaction]
   Genes: album_Malb_1575 or album_Malb_1575

1042. 6,7-Dimethyl-8-(1-D-ribityl)lumazine:6,7-dimethyl-8-(1-D-ribityl) (album_rxn03080_album_c)
   4-1-D-Ribitylamino-5-aminouracil [album_c] + 0.01 album_rxn03080_album_c upper bound [fraction_reaction] + 3-4-dihydroxy-2-butanone4-phosphate [album_c] <=> 6-7-Dimethyl-8-1-D-ribityllumazine [album_c] + 0.01 album_rxn03080_album_c lower bound [fraction_reaction] + H-e [album_c] + Phosphate-e [album_c] + 2 H2O-e [album_c]
   Genes: album_Malb_3744

1043. 6,7-Dimethyl-8-(1-D-ribityl)lumazine:6,7-dimethyl-8-(1-D-ribityl) (album_rxn00048_album_c)
   0.01 album_rxn00048_album_c upper bound [fraction_reaction] + H-e [album_c] + 2 6-7-Dimethyl-8-1-D-ribityllumazine [album_c] => Riboflavin [album_c] + 4-1-D-Ribitylamino-5-aminouracil [album_c]
   Genes: album_Malb_3957

1044. cadmium transport out via ABC system (album_rxn05516_album_c)
   Cd2-e [album_c] + 0.01 album_rxn05516_album_c upper bound [fraction_reaction] + ATP [album_c] + H2O-e [album_c] => Cd2 [album_e] + H-e [album_c] + ADP [album_c] + Phosphate-e [album_c]
   Genes: album_Malb_395 or album_Malb_1218 or album_Malb_2484 or album_Malb_1177 or album_Malb_3451 or album_Malb_2876 or album_Malb_3037 or album_Malb_3954

1045. cadminum transport out via antiport (album_rxn05517_album_c)
   0.01 album_rxn05517_album_c upper bound [fraction_reaction] + H [album_e] + Cd2-e [album_c] + K-c [album_e] <=> 0.01 album_rxn05517_album_c lower bound [fraction_reaction] + H-e [album_c] + Cd2 [album_e] + K [album_c]
   Genes: album_Malb_2006 or album_Malb_2421

1046. rxn04723 (album_rxn04723_album_c)
   3-Methylsalicylaldehyde [album_c] + 0.01 album_rxn04723_album_c upper bound [fraction_reaction] + H2O-e [album_c] + NAD [album_c] <=> 3-Methylsalicylate [album_c] + 0.01 album_rxn04723_album_c lower bound [fraction_reaction] + 2 H-e [album_c] + NADH [album_c]
   Genes: album_Malb_1963

1047. Shikimate:NADP+ 5-oxidoreductase (album_rxn01740_album_c)
   0.01 album_rxn01740_album_c upper bound [fraction_reaction] + NADP [album_c] + Shikimate [album_c] <=> 3-Dehydroshikimate [album_c] + 0.01 album_rxn01740_album_c lower bound [fraction_reaction] + H-e [album_c] + NADPH [album_c]
   Genes: album_Malb_1718

1048. Decanoyl-[acyl-carrier protein]:malonyl-CoA (album_rxn05327_album_c)
   2E-Decenoyl-acp [album_c] + 0.01 album_rxn05327_album_c upper bound [fraction_reaction] + 2 H-e [album_c] + NADH [album_c] => NAD [album_c] + Decanoyl-ACP [album_c]
   Genes: album_Malb_251

1049. Decanoyl-[acyl-carrier protein]:malonyl-[acyl-carrier-protein] (album_rxn05348_album_c)
   Decanoyl-ACP [album_c] + 0.01 album_rxn05348_album_c upper bound [fraction_reaction] + Malonyl-acylarrierprotein [album_c] => 3-oxododecanoyl-acp [album_c] + ACP [album_c] + CO2-e [album_c]
   Genes: (album_Malb_2495 and album_Malb_2532) or album_Malb_37 or album_Malb_4208

1050. (3R)-3-Hydroxydodecanoyl-[acyl-carrier-protein]:NADP+ oxidoreductase (album_rxn05340_album_c)
   D-3-Hydroxydodecanoyl-acp [album_c] + 0.01 album_rxn05340_album_c upper bound [fraction_reaction] + NADP [album_c] <=> 0.01 album_rxn05340_album_c lower bound [fraction_reaction] + NADPH [album_c] + 3-oxododecanoyl-acp [album_c]
   Genes: album_Malb_2613 or album_Malb_46 or album_Malb_4057 or album_Malb_2221 or album_Malb_732

1051. Lysophospholipase L1 (2-acylglycerophosphotidate, n-C18:0) (periplasm) (album_rxn08801_album_c)
   0.01 album_rxn08801_album_c upper bound [fraction_reaction] + H2O-e [album_c] + 1-octadecanoyl-sn-glycerol-3-phosphate [album_c] <=> 0.01 album_rxn08801_album_c lower bound [fraction_reaction] + H-e [album_c] + Glycerol-3-phosphate [album_c] + ocdca [album_c]
   Genes: album_Malb_14 or album_Malb_1519

1052. Phosphatidylglycerol synthase (n-C16:0) (album_rxn09111_album_c)
   CDP-1-2-dihexadecanoylglycerol [album_c] + 0.01 album_rxn09111_album_c upper bound [fraction_reaction] + Glycerol-3-phosphate [album_c] <=> Phosphatidylglycerophosphate-dihexadecanoyl [album_c] + 0.01 album_rxn09111_album_c lower bound [fraction_reaction] + CMP [album_c]
   Genes: album_Malb_456 or album_Malb_1196 or album_Malb_1897

1053. phosphatidylglycerol phosphate phosphatase (n-C16:0) (album_rxn09104_album_c)
   0.01 album_rxn09104_album_c upper bound [fraction_reaction] + H2O-e [album_c] + Phosphatidylglycerophosphate-dihexadecanoyl [album_c] => Phosphatidylglycerol-dihexadecanoyl [album_c] + H-e [album_c] + Phosphate-e [album_c]
   Genes: album_Malb_3076

1054. ADP:D-fructose-6-phosphate 1-phosphotransferase (album_rxn04043_album_c)
   0.01 album_rxn04043_album_c upper bound [fraction_reaction] + ADP [album_c] + D-fructose-6-phosphate [album_c] <=> 0.01 album_rxn04043_album_c lower bound [fraction_reaction] + 2 H-e [album_c] + AMP [album_c] + D-fructose-1-6-bisphosphate [album_c]
   Genes: album_Malb_323

1055. D-Fructose-1,6-bisphosphate 1-phosphohydrolase (album_rxn00549_album_c)
   D-fructose-1-6-bisphosphate [album_c] + 0.01 album_rxn00549_album_c upper bound [fraction_reaction] + H2O-e [album_c] => D-fructose-6-phosphate [album_c] + Phosphate-e [album_c]
   Genes: album_Malb_1271 or album_Malb_574

1056. beta-D-Glucose 6-phosphate ketol-isomerase (album_rxn02380_album_c)
   beta-D-Glucose-6-phosphate [album_c] + 0.01 album_rxn02380_album_c upper bound [fraction_reaction] <=> 0.01 album_rxn02380_album_c lower bound [fraction_reaction] + D-fructose-6-phosphate [album_c]
   Genes: album_Malb_519 or album_Malb_2745

1057. L-Glutamine:D-fructose-6-phosphate aminotransferase (hexose (album_rxn00555_album_c)
   0.01 album_rxn00555_album_c upper bound [fraction_reaction] + D-fructose-6-phosphate [album_c] + L-Glutamine [album_c] <=> D-Glucosamine-phosphate [album_c] + 0.01 album_rxn00555_album_c lower bound [fraction_reaction] + L-Glutamate [album_c]
   Genes: album_Malb_3897 or album_Malb_666

1058. D-Glucosamine 1-phosphate 1,6-phosphomutase (album_rxn01485_album_c)
   0.01 album_rxn01485_album_c upper bound [fraction_reaction] + D-Glucosamine1-phosphate [album_c] <=> 0.01 album_rxn01485_album_c lower bound [fraction_reaction] + D-Glucosamine-phosphate [album_c]
   Genes: album_Malb_1821

1059. aminopeptidase (album_rxn12634_album_c)
   gly-glu-L-e [album_c] + 0.01 album_rxn12634_album_c upper bound [fraction_reaction] + H2O-e [album_c] <=> 0.01 album_rxn12634_album_c lower bound [fraction_reaction] + Glycine [album_c] + L-Glutamate [album_c]
   Genes: album_Malb_2457 or album_Malb_2465 or album_Malb_2286

1060. L-Tyrosine:2-oxoglutarate aminotransferase (album_rxn00527_album_c)
   0.01 album_rxn00527_album_c upper bound [fraction_reaction] + 2-Oxoglutarate [album_c] + L-Tyrosine [album_c] <=> 0.01 album_rxn00527_album_c lower bound [fraction_reaction] + L-Glutamate [album_c] + p-hydroxyphenylpyruvate [album_c]
   Genes: album_Malb_1089 or album_Malb_4104 or album_Malb_1413 or album_Malb_2736 or (album_Malb_4019 and album_Malb_3901)

1061. 4-Hydroxy-L-glutamate:2-oxoglutarate aminotransferase (album_rxn02339_album_c)
   4-Hydroxy-L-glutamate [album_c] + 0.01 album_rxn02339_album_c upper bound [fraction_reaction] + 2-Oxoglutarate [album_c] <=> 4-Hydroxy-2-oxoglutarate [album_c] + 0.01 album_rxn02339_album_c lower bound [fraction_reaction] + L-Glutamate [album_c]
   Genes: album_Malb_4104 or album_Malb_1413 or album_Malb_2736 or album_Malb_1089

1062. 4-Hydroxy-2-oxoglutarate glyoxylate-lyase (album_rxn00328_album_c)
   0.01 album_rxn00328_album_c upper bound [fraction_reaction] + 4-Hydroxy-2-oxoglutarate [album_c] <=> 0.01 album_rxn00328_album_c lower bound [fraction_reaction] + Pyruvate [album_c] + Glyoxalate [album_c]
   Genes: (album_Malb_2208 and album_Malb_2208) or album_Malb_2208

1063. aldehyde dehydrogenase (glyoxylate, NAD) (album_rxn05734_album_c)
   0.01 album_rxn05734_album_c upper bound [fraction_reaction] + H2O-e [album_c] + NAD [album_c] + Glyoxalate [album_c] <=> Oxalate [album_c] + 0.01 album_rxn05734_album_c lower bound [fraction_reaction] + 2 H-e [album_c] + NADH [album_c]
   Genes: album_Malb_3718

1064. Guanosine 3',5'-cyclic phosphate 5'-nucleotidohydrolase (album_rxn00920_album_c)
   cGMP [album_c] + 0.01 album_rxn00920_album_c upper bound [fraction_reaction] + H2O-e [album_c] <=> 0.01 album_rxn00920_album_c lower bound [fraction_reaction] + H-e [album_c] + GMP [album_c]
   Genes: album_Malb_4142

1065. Guanosine 5'-monophosphate phosphohydrolase (album_rxn00913_album_c)
   GMP [album_c] + 0.01 album_rxn00913_album_c upper bound [fraction_reaction] + H2O-e [album_c] => Phosphate-e [album_c] + Guanosine [album_c]
   Genes: album_Malb_1176

1066. Thymidine:orthophosphate deoxyribosyltransferase (album_rxn01146_album_c)
   Thymidine [album_c] + 0.01 album_rxn01146_album_c upper bound [fraction_reaction] + Phosphate-e [album_c] <=> Thymine [album_c] + deoxyribose-1-phosphate [album_c] + 0.01 album_rxn01146_album_c lower bound [fraction_reaction]
   Genes: album_Malb_1942

1067. 2-Deoxy-D-ribose 1-phosphate 1,5-phosphomutase (album_rxn01986_album_c)
   0.01 album_rxn01986_album_c upper bound [fraction_reaction] + deoxyribose-1-phosphate [album_c] <=> deoxyribose-5-phosphate [album_c] + 0.01 album_rxn01986_album_c lower bound [fraction_reaction]
   Genes: album_Malb_2788

1068. Deoxyribokinase (album_rxn01987_album_c)
   0.01 album_rxn01987_album_c upper bound [fraction_reaction] + H-e [album_c] + ADP [album_c] + deoxyribose-5-phosphate [album_c] => Thyminose [album_c] + ATP [album_c]
   Genes: album_Malb_323

1069. Succinate:CoA ligase (ADP-forming) (album_rxn00285_album_c)
   0.01 album_rxn00285_album_c upper bound [fraction_reaction] + ATP [album_c] + CoA [album_c] + Succinate [album_c] <=> 0.01 album_rxn00285_album_c lower bound [fraction_reaction] + ADP [album_c] + Phosphate-e [album_c] + Succinyl-CoA [album_c]
   Genes: (album_Malb_2819 or album_Malb_2542 or album_Malb_3337) and (album_Malb_3465 or album_Malb_2919)

1070. 1-phosphatidyl-1D-myo-inositol-3,4-bisphosphate 4-phosphohydrolase (album_rxn07230_album_c)
   1-Phosphatidyl-1D-myo-inositol-3-4-bisphosphate [album_c] + 0.01 album_rxn07230_album_c upper bound [fraction_reaction] + H2O-e [album_c] <=> 1-Phosphatidyl-1D-myo-inositol-3-phosphate [album_c] + 0.01 album_rxn07230_album_c lower bound [fraction_reaction] + H-e [album_c] + Phosphate-e [album_c]
   Genes: album_Malb_556

1071. 1-hexadecanoyl-sn-glycerol 3-phosphate O-acyltransferase (n-C16:0) (album_rxn08086_album_c)
   Palmitoyl-ACP [album_c] + 0.01 album_rxn08086_album_c upper bound [fraction_reaction] + H-e [album_c] + 1-hexadecanoyl-sn-glycerol-3-phosphate [album_c] => ACP [album_c] + 1-2-dihexadecanoyl-sn-glycerol-3-phosphate [album_c]
   Genes: album_Malb_688 or album_Malb_757

1072. CDP-diacylglycerol synthetase (n-C16:0) (album_rxn08309_album_c)
   0.01 album_rxn08309_album_c upper bound [fraction_reaction] + CTP [album_c] + 1-2-dihexadecanoyl-sn-glycerol-3-phosphate [album_c] <=> 0.01 album_rxn08309_album_c lower bound [fraction_reaction] + PPi-e [album_c] + H-e [album_c] + CDP-1-2-dihexadecanoylglycerol [album_c]
   Genes: album_Malb_2523

1073. Phosphatidylserine syntase (n-C16:0) (album_rxn09208_album_c)
   0.01 album_rxn09208_album_c upper bound [fraction_reaction] + L-Serine [album_c] + CDP-1-2-dihexadecanoylglycerol [album_c] => 2 H-e [album_c] + CMP [album_c] + phosphatidylserine-dihexadecanoyl [album_c]
   Genes: album_Malb_2434

1074. N-(5'-Phospho-D-ribosylformimino)-5-amino-1- (album_rxn03175_album_c)
   0.01 album_rxn03175_album_c upper bound [fraction_reaction] + H-e [album_c] + phosphoribosylformiminoaicar-phosphate [album_c] <=> phosphoribulosylformimino-AICAR-phosphate [album_c] + 0.01 album_rxn03175_album_c lower bound [fraction_reaction]
   Genes: album_Malb_683

1075. Imidazole-glycerol-3-phosphate synthase (album_rxn03135_album_c)
   0.01 album_rxn03135_album_c upper bound [fraction_reaction] + L-Glutamine [album_c] + phosphoribulosylformimino-AICAR-phosphate [album_c] => D-erythro-imidazol-glycerol-phosphate [album_c] + AICAR [album_c] + 2 H-e [album_c] + L-Glutamate [album_c]
   Genes: album_Malb_609 and album_Malb_864

1076. D-erythro-1-(Imidazol-4-yl)glycerol 3-phosphate hydro-lyase (album_rxn02473_album_c)
   0.01 album_rxn02473_album_c upper bound [fraction_reaction] + D-erythro-imidazol-glycerol-phosphate [album_c] => H2O-e [album_c] + imidazole-acetol-phosphate [album_c]
   Genes: album_Malb_405

1077. Cob(1)alamin transport via ABC system (album_rxn10147_album_c)
   Cbl-c [album_e] + 0.01 album_rxn10147_album_c upper bound [fraction_reaction] + ATP [album_c] + H2O-e [album_c] => Cbl [album_c] + H-e [album_c] + ADP [album_c] + Phosphate-e [album_c]
   Genes: album_Malb_795

1078. Oxaloacetate carboxy-lyase (album_rxn00162_album_c)
   0.01 album_rxn00162_album_c upper bound [fraction_reaction] + H-e [album_c] + Oxaloacetate [album_c] => CO2-e [album_c] + Pyruvate [album_c]
   Genes: album_Malb_3870 or album_Malb_3925 or album_Malb_3766

1079. (S)-2-Methyl-3-oxopropanoyl-CoA:pyruvate carboxyltransferase (album_rxn00678_album_c)
   D-methylmalonyl-CoA [album_c] + 0.01 album_rxn00678_album_c upper bound [fraction_reaction] + Pyruvate [album_c] <=> Propionyl-CoA [album_c] + 0.01 album_rxn00678_album_c lower bound [fraction_reaction] + Oxaloacetate [album_c]
   Genes: album_Malb_328

1080. GTP:oxaloacetate carboxy-lyase (transphosphorylating) (album_rxn00305_album_c)
   0.01 album_rxn00305_album_c upper bound [fraction_reaction] + GTP [album_c] + Oxaloacetate [album_c] => CO2-e [album_c] + GDP [album_c] + Phosphoenolpyruvate [album_c]
   Genes: album_Malb_1095

1081. 2-Phospho-D-glycerate hydro-lyase (album_rxn00459_album_c)
   0.01 album_rxn00459_album_c upper bound [fraction_reaction] + 2-Phospho-D-glycerate [album_c] <=> 0.01 album_rxn00459_album_c lower bound [fraction_reaction] + H2O-e [album_c] + Phosphoenolpyruvate [album_c]
   Genes: album_Malb_3778 or album_Malb_4050

1082. 3-Carboxy-3-hydroxy-4-methylpentanoate 3-methyl-2-oxobutanoate-lyase (album_rxn00902_album_c)
   0.01 album_rxn00902_album_c upper bound [fraction_reaction] + H2O-e [album_c] + Acetyl-CoA [album_c] + 3-Methyl-2-oxobutanoate [album_c] => 2-Isopropylmalate [album_c] + H-e [album_c] + CoA [album_c]
   Genes: album_Malb_2110

1083. 2-Isopropylmalate hydro-lyase (album_rxn02789_album_c)
   0.01 album_rxn02789_album_c upper bound [fraction_reaction] + 2-Isopropylmalate [album_c] <=> 0.01 album_rxn02789_album_c lower bound [fraction_reaction] + H2O-e [album_c] + 2-Isopropylmaleate [album_c]
   Genes: album_Malb_1805 or album_Malb_1656 or (album_Malb_1656 and album_Malb_1805)

1084. 3-Isopropylmalate hydro-lyase (album_rxn02811_album_c)
   3-Isopropylmalate [album_c] + 0.01 album_rxn02811_album_c upper bound [fraction_reaction] <=> 2-Isopropylmaleate [album_c] + 0.01 album_rxn02811_album_c lower bound [fraction_reaction] + H2O-e [album_c]
   Genes: album_Malb_1805 or album_Malb_1656 or (album_Malb_1656 and album_Malb_1805)

1085. Nicotinate D-ribonucleotide phosphohydrolase (album_rxn02400_album_c)
   Nicotinate-ribonucleotide [album_c] + 0.01 album_rxn02400_album_c upper bound [fraction_reaction] + H2O-e [album_c] => Nicotinate-D-ribonucleoside [album_c] + Phosphate-e [album_c]
   Genes: album_Malb_1176

1086. D-myo-Inositol-3,4-bisphosphate 4-phosphohydrolase (album_rxn03035_album_c)
   Inositol-3-4-bisphosphate [album_c] + 0.01 album_rxn03035_album_c upper bound [fraction_reaction] + H2O-e [album_c] <=> 0.01 album_rxn03035_album_c lower bound [fraction_reaction] + 2 H-e [album_c] + Phosphate-e [album_c] + Inositol-3-phosphate [album_c]
   Genes: album_Malb_556

1087. 3-Oxopropanoate:NADP+ oxidoreductase (decarboxylating, (album_rxn00532_album_c)
   3-Oxopropanoate [album_c] + 0.01 album_rxn00532_album_c upper bound [fraction_reaction] + CoA [album_c] + NADP [album_c] <=> 0.01 album_rxn00532_album_c lower bound [fraction_reaction] + H-e [album_c] + Malonyl-CoA [album_c] + NADPH [album_c]
   Genes: album_Malb_1963

1088. rxn11724 (album_rxn11724_album_c)
   7Z-10Z-13Z-16Z-19Z-Docosapentaenoyl-CoA [album_c] + 0.01 album_rxn11724_album_c upper bound [fraction_reaction] + H2O-e [album_c] <=> Docosapentaenoic-acid [album_c] + 0.01 album_rxn11724_album_c lower bound [fraction_reaction] + 2 H-e [album_c] + CoA [album_c]
   Genes: album_Malb_201

1089. precorrin-8X methylmutase (album_rxn04052_album_c)
   Cobalt-precorrin-8 [album_c] + 0.01 album_rxn04052_album_c upper bound [fraction_reaction] + 2 H-e [album_c] <=> Cobyrinate [album_c] + 0.01 album_rxn04052_album_c lower bound [fraction_reaction]
   Genes: album_Malb_1258 or album_Malb_669

1090. Ferrocytochrome-c:oxygen oxidoreductase (album_rxn00058_album_c)
   0.01 album_rxn00058_album_c upper bound [fraction_reaction] + 4 H-e [album_c] + O2-e [album_c] + 4 Cytochrome2 [album_c] => 2 H2O-e [album_c] + 4 Cytochrome3 [album_c]
   Genes: album_Malb_91 or album_Malb_3237 or album_Malb_3316 or album_Malb_342 or album_Malb_3723 or album_Malb_3351 or album_Malb_3681 or album_Malb_3723 or album_Malb_3372 or album_Malb_342

1091. (S)-Lactate:ferricytochrome-c 2-oxidoreductase (album_rxn00145_album_c)
   0.01 album_rxn00145_album_c upper bound [fraction_reaction] + 2 Cytochrome3 [album_c] + L-Lactate-e [album_c] <=> 0.01 album_rxn00145_album_c lower bound [fraction_reaction] + 2 H-e [album_c] + Pyruvate [album_c] + 2 Cytochrome2 [album_c]
   Genes: album_Malb_1451

1092. cytochrome-c oxidase (H+/e- = 2) (album_rxn10043_album_c)
   0.01 album_rxn10043_album_c upper bound [fraction_reaction] + 6 H-e [album_c] + 0.5 O2-e [album_c] + 2 Cytochrome2 [album_c] => H2O-e [album_c] + 4 H [album_e] + 2 Cytochrome3 [album_c]
   Genes: (album_Malb_3681 or album_Malb_3723 or album_Malb_342 or album_Malb_3372) and (album_Malb_342 or album_Malb_3351 or album_Malb_3723) and (album_Malb_91 or album_Malb_3237 or album_Malb_3316)

1093. Methanol dehydrogenase (PQQ + Cyto) (album_MDH_PQQ_Cyto_album_c)
   Methanol-e [album_c] + Pyrroloquinoline-quinone [album_c] + 0.01 album_MDH_PQQ_Cyto_album_c upper bound [fraction_reaction] + 2 Cytochrome3 [album_c] => PQQH2 [album_c] + 2 H-e [album_c] + 2 Cytochrome2 [album_c] + Formaldehyde [album_c]
   Genes: album_Malb_753 or album_Malb_2502

1094. Ferrocytochrome-c:oxygen oxidoreductase (album_rxn00567_album_c)
   0.01 album_rxn00567_album_c lower bound [fraction_reaction] + 2 H-e [album_c] + Nitrite [album_c] + Cytochrome2 [album_c] => H2O-e [album_c] + NO [album_c] + Cytochrome3 [album_c]
   Genes: album_Malb_1270

1095. Ubiquinol cyt uphill (album_Ubiquinol_cyt_uphill)
   0.01 album_Ubiquinol_cyt_uphill upper bound [fraction_reaction] + 2 H-e [album_c] + Ubiquinol-8 [album_c] + 2 Cytochrome3 [album_c] <=> 0.01 album_Ubiquinol_cyt_uphill lower bound [fraction_reaction] + 4 H [album_e] + Ubiquinone-8 [album_c] + 2 Cytochrome2 [album_c]

1096. Ferrocytochrome-c:hydrogen-peroxide oxidoreductase (album_rxn00014_album_c), EC 1.11.1.5
   0.01 album_rxn00014_album_c upper bound [fraction_reaction] + 2 H-e [album_c] + H2O2 [album_c] + 2 Cytochrome2 [album_c] => 2 H2O-e [album_c] + 2 Cytochrome3 [album_c]
   Genes: album_Malb_2642 or album_Malb_3114 or album_Malb_3298 or album_Malb_3608 or album_Malb_4160

1097. Guanosine-3',5'-bis(diphosphate) 3'-pyrophosphohydrolase (album_rxn00242_album_c)
   Guanosine-3-5-bisdiphosphate [album_c] + 0.01 album_rxn00242_album_c upper bound [fraction_reaction] + H2O-e [album_c] => PPi-e [album_c] + GDP [album_c]
   Genes: album_Malb_3668 or album_Malb_1640

1098. UTP:alpha-D-glucose-1-phosphate uridylyltransferase (album_rxn00213_album_c)
   UTP [album_c] + 0.01 album_rxn00213_album_c upper bound [fraction_reaction] + Glucose-1-phosphate [album_c] <=> 0.01 album_rxn00213_album_c lower bound [fraction_reaction] + PPi-e [album_c] + UDP-glucose [album_c]
   Genes: album_Malb_360